Organism: Mus musculus
Category: Metabolite Pathway / Metabolic

## Summary
A triglyceride (TG, triacylglycerol, TAG, or triacylglyceride) is an ester derived from glycerol and three fatty acids. Triglycerides are the main constituents of body fat in humans and other animals, as well as vegetable fat. They are also present in the blood to enable the bidirectional transference of adipose fat and blood glucose from the liver, and are a major component of human skin oils. (Wikipedia) De novo biosynthesis of triglycerides is also known as the phosphatidic acid pathway, and it is mainly associated with the liver and adipose tissue. All membrane-localized enzymes are coloured dark green in the image. First, dihydroxyacetone phosphate (or glycerone phosphate) from glycolysis is used by the cytosolic enzyme glycerol-3-phosphate dehydrogenase [NAD(+)] to synthesize sn-glycerol 3-phosphate. Second, the mitochondrial outer membrane enzyme glycerol-3-phosphate acyltransferase esterifies an acyl-group to the sn-1 position of sn-glycerol 3-phosphate to form 1-acyl-sn-glycerol 3-phosphate (lysophosphatidic acid or LPA). The next three steps are localized to the endoplasmic reticulum membrane. The enzyme 1-acyl-sn-glycerol-3-phosphate acyltransferase converts LPA into phosphatidic acid (1,2-diacyl-sn-glycerol 3-phosphate) by esterifying an acyl-group to the sn-2 position of the glycerol backbone. Next, magnesium-dependent phosphatidate phosphatase catalyzes the conversion of phosphatidic acid into diacylglycerol. Last, the enzyme diacylglycerol O-acyltransferase synthesizes triacylglycerol from diacylglycerol and a fatty acyl-CoA.

## Proteins
Glycerol-3-phosphate dehydrogenase [NAD(+)], cytoplasmic (Gpd1, P13707)

## Metabolites
Anteisoheneicosanoyl-CoA; Coenzyme A; DG(i-24:0/i-15:0/0:0); Dihydroxyacetone phosphate; Glycerol 3-phosphate; Hydrogen Ion; Isopentadecanoyl-CoA; Isotetracosanoyl-CoA; LysoPA(i-24:0/0:0); NAD; NADH; PA(i-24:0/i-15:0); Phosphate; TG(i-24:0/i-15:0/a-21:0); Water

## Reactions among these elements
1. Dihydroxyacetone phosphate + NADH => Glycerol 3-phosphate + NAD; catalyst: Glycerol-3-phosphate dehydrogenase [NAD(+)], cytoplasmic (Gpd1)
2. Isotetracosanoyl-CoA + Glycerol 3-phosphate => Coenzyme A + LysoPA(i-24:0/0:0); catalyst: Glycerol-3-phosphate acyltransferase (Gpam)
3. LysoPA(i-24:0/0:0) + Isopentadecanoyl-CoA => Coenzyme A + PA(i-24:0/i-15:0); catalyst: 1-Acyl-sn-glycerol-3-phosphate acyltransferase (Agpat2)
4. PA(i-24:0/i-15:0) + Water => DG(i-24:0/i-15:0/0:0) + Phosphate; catalyst: Phosphatidate phosphatase (Lpin1)
5. DG(i-24:0/i-15:0/0:0) + Anteisoheneicosanoyl-CoA => TG(i-24:0/i-15:0/a-21:0) + Coenzyme A; catalyst: Diacylglycerol O-acyltransferase

## References
PMID 3027100, PMID 3755721, PMID 3015943, PMID 1721057, PMID 16682971, PMID 16141072, PMID 9299423, PMID 14656967, PMID 15367102, PMID 11792863, PMID 11138012, PMID 9789033

Pathway: De Novo Triacylglycerol Biosynthesis TG(i-24:0/i-15:0/a-21:0) (SMP0149910)